Transport in an organism or community that the file does not name (part 3 of 3)
Subsystem of DV (univieCUBE/ScyNet), a genome-scale metabolic model of an organism or community that the file does not name. It holds 309 reactions.
The model file names no subsystems; reactions are grouped by the subsystem or pathway that their identifiers have in BiGG, VMH, KEGG or MetaCyc, so a group may be only a fragment of its pathway.

207. Naout::Hout
   0.01 mb_Naout__Hout_mb_Internal_Species upper bound [fraction_reaction] + Natrium_outside [mb_Internal_Species] ⇌ 0.01 mb_Naout__Hout_mb_Internal_Species lower bound [fraction_reaction] + 2 Protonen_außen [mb_Internal_Species]

208. aCH3-Co(III)Fe-S::CH3-H4-MPT
   0.01 mb_aCH3_Co_III_Fe_S__CH3_H4_MPT_mb_Internal_Species upper bound [fraction_reaction] + a[methyl-Co(III)corrinoidFe-Sprotein] [mb_Internal_Species] → 5-methyl-tetrahydrosarcinapterin [mb_Internal_Species]

209. TransHydro
   0.01 mb_TransHydro_mb_Internal_Species upper bound [fraction_reaction] + NADH [mb_Internal_Species] + extraplasmatic_protons [mb_Internal_Species] ⇌ 0.01 mb_TransHydro_mb_Internal_Species lower bound [fraction_reaction] + NADPH [mb_Internal_Species]

210. MeOH_up
   0.01 mb_MeOH_up upper bound [fraction_reaction] + nethanol_external [mb_External_Species] → Methanol [mb_Internal_Species]

211. MeOH::MeCoM
   Methanol [mb_Internal_Species] + 0.01 mb_MeOH__MeCoM_mb_Internal_Species upper bound [fraction_reaction] → Methyl-CoM [mb_Internal_Species]

212. Ac_up
   0.01 mb_Ac_up upper bound [fraction_reaction] + acetate_external [mb_External_Species] → Acetat [mb_Internal_Species]

213. H2_up
   0.01 mb_H2_up upper bound [fraction_reaction] + H2_external [mb_External_Species] → Wasserstoff [mb_Internal_Species]

214. N_up
   0.01 mb_N_up_mb_Internal_Species upper bound [fraction_reaction] → Nitrogen(NH4) [mb_Internal_Species]

215. mb_to_community_biomass
   Fraction Biomass Metabolite of mb [fraction_reaction] + 0.01 mb_to_community_biomass upper bound [fraction_reaction] + Biomass [mb_Internal_Species] → Biomass [exchg]

216. Lys_Synth
   Diaminopimelate [mh_Internal_Species] + 0.01 mh_Lys_Synth_mh_Internal_Species upper bound [fraction_reaction] → Lysin [mh_Internal_Species] + Carbon_dioxide [mh_Internal_Species]

217. AcCoA:.Pyr
   2 Hydrogen [mh_Internal_Species] + 0.01 mh_AcCoA__Pyr_mh_Internal_Species upper bound [fraction_reaction] + Acetyl_CoA [mh_Internal_Species] + Carbon_dioxide [mh_Internal_Species] ⇌ 0.01 mh_AcCoA__Pyr_mh_Internal_Species lower bound [fraction_reaction] + Pyruvat [mh_Internal_Species] + NADH [mh_Internal_Species]

218. Ala_Synth
   Pyruvat [mh_Internal_Species] + Glutamate [mh_Internal_Species] + 0.01 mh_Ala_Synth_mh_Internal_Species upper bound [fraction_reaction] → alpha-Ketoglutarate(=Oxoglutarate) [mh_Internal_Species] + Alanin [mh_Internal_Species]

219. PepGly_Synth
   1.104 UDP_acetylglucosamine [mh_Internal_Species] + 1.104 UDP N acetylmuramic acid [mh_Internal_Species] + 0.01 mh_PepGly_Synth_mh_Internal_Species upper bound [fraction_reaction] + 5.52 Adenosintriphosphate [mh_Internal_Species] + 2.208 Alanin [mh_Internal_Species] + 1.104 Glutamate [mh_Internal_Species] + 1.104 Diaminopimelate [mh_Internal_Species] → Peptidoglykane [mh_Internal_Species]

220. Glu_synth
   0.01 mh_Glu_synth_mh_Internal_Species upper bound [fraction_reaction] + alpha-Ketoglutarate(=Oxoglutarate) [mh_Internal_Species] + NADPH [mh_Internal_Species] + Nitrogen(NH4) [mh_Internal_Species] → Glutamate [mh_Internal_Species]

221. Asp_synth
   Oxalacetate [mh_Internal_Species] + 0.01 mh_Asp_synth_mh_Internal_Species upper bound [fraction_reaction] + Glutamate [mh_Internal_Species] → alpha-Ketoglutarate(=Oxoglutarate) [mh_Internal_Species] + Aspartate [mh_Internal_Species]

222. Asn_Synth
   0.01 mh_Asn_Synth_mh_Internal_Species upper bound [fraction_reaction] + 2 Adenosintriphosphate [mh_Internal_Species] + Aspartate [mh_Internal_Species] + Nitrogen(NH4) [mh_Internal_Species] → Asparagin [mh_Internal_Species]

223. Thr_Synth
   0.01 mh_Thr_Synth_mh_Internal_Species upper bound [fraction_reaction] + 2 Adenosintriphosphate [mh_Internal_Species] + 2 NADPH [mh_Internal_Species] + Aspartate [mh_Internal_Species] → Threonin [mh_Internal_Species]

224. rUTP_Synth
   0.01 mh_rUTP_Synth_mh_Internal_Species upper bound [fraction_reaction] + 4 Adenosintriphosphate [mh_Internal_Species] + 5-Phosphoribosyl-1-Pyrophosphat [mh_Internal_Species] + Aspartate [mh_Internal_Species] + Nitrogen(NH4) [mh_Internal_Species] → NADH [mh_Internal_Species] + UTP for RNA Synth [mh_Internal_Species]

225. rCTP_Synth
   UTP for RNA Synth [mh_Internal_Species] + 0.01 mh_rCTP_Synth_mh_Internal_Species upper bound [fraction_reaction] + Adenosintriphosphate [mh_Internal_Species] + Glutamin [mh_Internal_Species] → CTP for RNA Synth [mh_Internal_Species] + Glutamate [mh_Internal_Species]

226. Gln_Synth
   0.01 mh_Gln_Synth_mh_Internal_Species upper bound [fraction_reaction] + Adenosintriphosphate [mh_Internal_Species] + Glutamate [mh_Internal_Species] + Nitrogen(NH4) [mh_Internal_Species] → Glutamin [mh_Internal_Species]

227. His_Synth
   5-Phosphoribosyl-1-Pyrophosphat [mh_Internal_Species] + 0.01 mh_His_Synth_mh_Internal_Species upper bound [fraction_reaction] + Adenosintriphosphate [mh_Internal_Species] + Glutamin [mh_Internal_Species] → 2 NADH [mh_Internal_Species] + Histidin [mh_Internal_Species] + alpha-Ketoglutarate(=Oxoglutarate) [mh_Internal_Species]

228. UDP NAG Synth
   0.01 mh_UDP_NAG_Synth_mh_Internal_Species upper bound [fraction_reaction] + Fructose-6-Phosphate [mh_Internal_Species] + Acetyl_CoA [mh_Internal_Species] + Adenosintriphosphate [mh_Internal_Species] + Glutamin [mh_Internal_Species] → Glutamate [mh_Internal_Species] + UDP_acetylglucosamine [mh_Internal_Species]

229. Phe_Synth
   Chorismat [mh_Internal_Species] + 0.01 mh_Phe_Synth_mh_Internal_Species upper bound [fraction_reaction] + Glutamate [mh_Internal_Species] → Phenylalanin [mh_Internal_Species] + alpha-Ketoglutarate(=Oxoglutarate) [mh_Internal_Species] + Carbon_dioxide [mh_Internal_Species]

230. CO2::CHOMFR
   0.01 mh_CO2__CHOMFR_mh_Internal_Species upper bound [fraction_reaction] + Hydrogen [mh_Internal_Species] + Carbon_dioxide [mh_Internal_Species] ⇌ 0.01 mh_CO2__CHOMFR_mh_Internal_Species lower bound [fraction_reaction] + Formylmethanofuran [mh_Internal_Species]

231. CHOMFR::5CHOMPT
   Formylmethanofuran [mh_Internal_Species] + 0.01 mh_CHOMFR__5CHOMPT_mh_Internal_Species upper bound [fraction_reaction] ⇌ 0.01 mh_CHOMFR__5CHOMPT_mh_Internal_Species lower bound [fraction_reaction] + 5-Formyl-tetrahydromethanopterin [mh_Internal_Species]

232. 5CHOMPT::CHH4MPT
   5-Formyl-tetrahydromethanopterin [mh_Internal_Species] + 0.01 mh__5CHOMPT__CHH4MPT_mh_Internal_Species upper bound [fraction_reaction] ⇌ 5,10methenyltetrahydromethanopterin [mh_Internal_Species] + 0.01 mh__5CHOMPT__CHH4MPT_mh_Internal_Species lower bound [fraction_reaction]

233. CHH4MPT::CH2H4MPT
   0.01 mh_CHH4MPT__CH2H4MPT_mh_Internal_Species upper bound [fraction_reaction] + 5,10methenyltetrahydromethanopterin [mh_Internal_Species] + Hydrogen [mh_Internal_Species] ⇌ 0.01 mh_CHH4MPT__CH2H4MPT_mh_Internal_Species lower bound [fraction_reaction] + 5,10methylenetetrahydromethanopterin [mh_Internal_Species]

234. CH2H4MPT::CH3H4MPT
   5,10methylenetetrahydromethanopterin [mh_Internal_Species] + 0.01 mh_CH2H4MPT__CH3H4MPT_mh_Internal_Species upper bound [fraction_reaction] + Hydrogen [mh_Internal_Species] ⇌ 5methyltetrahydromethanopterin [mh_Internal_Species] + 0.01 mh_CH2H4MPT__CH3H4MPT_mh_Internal_Species lower bound [fraction_reaction]

235. CH3H4MPT::MeCoM
   0.01 mh_CH3H4MPT__MeCoM_mh_Internal_Species upper bound [fraction_reaction] + 5methyltetrahydromethanopterin [mh_Internal_Species] ⇌ Methyl_CoenzymM [mh_Internal_Species] + 0.01 mh_CH3H4MPT__MeCoM_mh_Internal_Species lower bound [fraction_reaction] + 2 Natrium Ionen extraplasmatic [mh_Internal_Species]

236. MeCoM::Meth
   0.01 mh_MeCoM__Meth_mh_Internal_Species upper bound [fraction_reaction] + Methyl_CoenzymM [mh_Internal_Species] + Hydrogen [mh_Internal_Species] ⇌ Methane [mh_Internal_Species] + 0.01 mh_MeCoM__Meth_mh_Internal_Species lower bound [fraction_reaction]

237. CH4_ex
   0.01 mh_CH4_ex upper bound [fraction_reaction] + Methane [mh_Internal_Species] → methane_external [mh_External_Species]

238. ATPSynth_M
   4 Natrium Ionen extraplasmatic [mh_Internal_Species] + 0.01 mh_ATPSynth_M_mh_Internal_Species upper bound [fraction_reaction] → Adenosintriphosphate [mh_Internal_Species]

239. Pro_Synth
   0.01 mh_Pro_Synth_mh_Internal_Species upper bound [fraction_reaction] + Adenosintriphosphate [mh_Internal_Species] + 2 NADPH [mh_Internal_Species] + Glutamate [mh_Internal_Species] → Prolin [mh_Internal_Species]

240. 3PG::DPG
   0.01 mh__3PG__DPG_mh_Internal_Species upper bound [fraction_reaction] + 3-Phosphoglycerate [mh_Internal_Species] + Adenosintriphosphate [mh_Internal_Species] ⇌ Diphosphoglycerate [mh_Internal_Species] + 0.01 mh__3PG__DPG_mh_Internal_Species lower bound [fraction_reaction]

241. DPG::G3P
   0.01 mh_DPG__G3P_mh_Internal_Species upper bound [fraction_reaction] + Diphosphoglycerate [mh_Internal_Species] + NADH [mh_Internal_Species] ⇌ 0.01 mh_DPG__G3P_mh_Internal_Species lower bound [fraction_reaction] + Glyceraldehyde-3-phosphate [mh_Internal_Species]

242. G3P::DHAP
   0.01 mh_G3P__DHAP_mh_Internal_Species upper bound [fraction_reaction] + Glyceraldehyde-3-phosphate [mh_Internal_Species] ⇌ 0.01 mh_G3P__DHAP_mh_Internal_Species lower bound [fraction_reaction] + Dihydroxyaceton-phosphate [mh_Internal_Species]

243. DHAP::Glyc3P
   Dihydroxyaceton-phosphate [mh_Internal_Species] + 0.01 mh_DHAP__Glyc3P_mh_Internal_Species upper bound [fraction_reaction] + NADH [mh_Internal_Species] ⇌ Glycerol 3 Phosphat [mh_Internal_Species] + 0.01 mh_DHAP__Glyc3P_mh_Internal_Species lower bound [fraction_reaction]

244. Lip_Synth
   0.01 mh_Lip_Synth_mh_Internal_Species upper bound [fraction_reaction] + 1.4176 Glycerol 3 Phosphat [mh_Internal_Species] + 2.8352 Adenosintriphosphate [mh_Internal_Species] + 1.4176 Serin [mh_Internal_Species] + 2.8352 av fatty acid [mh_Internal_Species] → Lipids [mh_Internal_Species]

245. G3P::F16P
   0.01 mh_G3P__F16P_mh_Internal_Species upper bound [fraction_reaction] + Dihydroxyaceton-phosphate [mh_Internal_Species] + Glyceraldehyde-3-phosphate [mh_Internal_Species] ⇌ 0.01 mh_G3P__F16P_mh_Internal_Species lower bound [fraction_reaction] + Fructose-1,6-bisphosphat [mh_Internal_Species]

246. F16P::F6P
   Fructose-1,6-bisphosphat [mh_Internal_Species] + 0.01 mh_F16P__F6P_mh_Internal_Species upper bound [fraction_reaction] → Fructose-6-Phosphate [mh_Internal_Species]

247. F6P::G6P
   0.01 mh_F6P__G6P_mh_Internal_Species upper bound [fraction_reaction] + Fructose-6-Phosphate [mh_Internal_Species] ⇌ 0.01 mh_F6P__G6P_mh_Internal_Species lower bound [fraction_reaction] + Glucose-6-Phosphate [mh_Internal_Species]

248. ADPGlc_Synth
   Glucose-6-Phosphate [mh_Internal_Species] + 0.01 mh_ADPGlc_Synth_mh_Internal_Species upper bound [fraction_reaction] + Adenosintriphosphate [mh_Internal_Species] → Glycogen_Monomere [mh_Internal_Species]

249. Glyco_Synth
   0.01 mh_Glyco_Synth_mh_Internal_Species upper bound [fraction_reaction] + 6.16 Glycogen_Monomere [mh_Internal_Species] → Glycogen [mh_Internal_Species]

250. NDPHep_Synth
   0.01 mh_NDPHep_Synth_mh_Internal_Species upper bound [fraction_reaction] + 1.5 Glucose-6-Phosphate [mh_Internal_Species] + Adenosintriphosphate [mh_Internal_Species] → 4 NADPH [mh_Internal_Species] + NDP_Heptose [mh_Internal_Species]

251. UDPGlc_Synth
   0.01 mh_UDPGlc_Synth_mh_Internal_Species upper bound [fraction_reaction] + Glucose-6-Phosphate [mh_Internal_Species] + Adenosintriphosphate [mh_Internal_Species] → UDP_glucose [mh_Internal_Species]

252. TDPGlcs_Synth
   0.01 mh_TDPGlcs_Synth_mh_Internal_Species upper bound [fraction_reaction] + Fructose-6-Phosphate [mh_Internal_Species] + 2 Adenosintriphosphate [mh_Internal_Species] + Nitrogen(NH4) [mh_Internal_Species] → TDP_glucosamine [mh_Internal_Species]

253. Transaldo
   Seduheptulose-7-Phosphate [mh_Internal_Species] + 0.01 mh_Transaldo_mh_Internal_Species upper bound [fraction_reaction] + Glyceraldehyde-3-phosphate [mh_Internal_Species] ⇌ 0.01 mh_Transaldo_mh_Internal_Species lower bound [fraction_reaction] + Fructose-6-Phosphate [mh_Internal_Species] + Erythrose-4-Phosphate [mh_Internal_Species]

254. Chor_Synth
   2 Phosphoenolpyruvate [mh_Internal_Species] + Erythrose-4-Phosphate [mh_Internal_Species] + 0.01 mh_Chor_Synth_mh_Internal_Species upper bound [fraction_reaction] + Adenosintriphosphate [mh_Internal_Species] + NADPH [mh_Internal_Species] → Chorismat [mh_Internal_Species]

255. Tyr_Synth
   0.01 mh_Tyr_Synth_mh_Internal_Species upper bound [fraction_reaction] + Chorismat [mh_Internal_Species] + Glutamate [mh_Internal_Species] → Tyrosin [mh_Internal_Species] + alpha-Ketoglutarate(=Oxoglutarate) [mh_Internal_Species] + NADH [mh_Internal_Species] + Carbon_dioxide [mh_Internal_Species]

256. Form::AcCoA
   Formate [mh_Internal_Species] + 0.01 mh_Form__AcCoA_mh_Internal_Species upper bound [fraction_reaction] + Adenosintriphosphate [mh_Internal_Species] + NADPH [mh_Internal_Species] + 4 Hydrogen [mh_Internal_Species] + Carbon_dioxide [mh_Internal_Species] → Acetyl_CoA [mh_Internal_Species] + 2 NADH [mh_Internal_Species]

257. Cys_Synth
   Serin [mh_Internal_Species] + Sulfur(SO4) [mh_Internal_Species] + 0.01 mh_Cys_Synth_mh_Internal_Species upper bound [fraction_reaction] + Acetyl_CoA [mh_Internal_Species] → Cystein [mh_Internal_Species] + Acetate [mh_Internal_Species]

258. Ac::AcP
   0.01 mh_Ac__AcP_mh_Internal_Species upper bound [fraction_reaction] + Adenosintriphosphate [mh_Internal_Species] + Acetate [mh_Internal_Species] ⇌ 0.01 mh_Ac__AcP_mh_Internal_Species lower bound [fraction_reaction] + Acetyl-P [mh_Internal_Species]

259. AcP::AcCoA
   Acetyl-P [mh_Internal_Species] + 0.01 mh_AcP__AcCoA_mh_Internal_Species upper bound [fraction_reaction] ⇌ 0.01 mh_AcP__AcCoA_mh_Internal_Species lower bound [fraction_reaction] + Acetyl_CoA [mh_Internal_Species]

260. avg FS Synth
   0.01 mh_avg_FS_Synth_mh_Internal_Species upper bound [fraction_reaction] + 8.24 Acetyl_CoA [mh_Internal_Species] + 7.24 Adenosintriphosphate [mh_Internal_Species] + 13.91 NADPH [mh_Internal_Species] → av fatty acid [mh_Internal_Species]

261. C14 0 FS Synth
   0.01 mh_C14_0_FS_Synth_mh_Internal_Species upper bound [fraction_reaction] + 7 Acetyl_CoA [mh_Internal_Species] + 6 Adenosintriphosphate [mh_Internal_Species] + 12 NADPH [mh_Internal_Species] → C 14:0 Fatty acid [mh_Internal_Species]

262. OH myr ac Synth
   0.01 mh_OH_myr_ac_Synth_mh_Internal_Species upper bound [fraction_reaction] + 7 Acetyl_CoA [mh_Internal_Species] + 6 Adenosintriphosphate [mh_Internal_Species] + 11 NADPH [mh_Internal_Species] → OH myristic Acid [mh_Internal_Species]

263. Form::CO2
   0.01 mh_Form__CO2_mh_Internal_Species upper bound [fraction_reaction] + Formate [mh_Internal_Species] ⇌ 0.01 mh_Form__CO2_mh_Internal_Species lower bound [fraction_reaction] + Hydrogen [mh_Internal_Species] + Carbon_dioxide [mh_Internal_Species]

264. PEP::OxA
   0.01 mh_PEP__OxA_mh_Internal_Species upper bound [fraction_reaction] + Phosphoenolpyruvate [mh_Internal_Species] + Carbon_dioxide [mh_Internal_Species] → Oxalacetate [mh_Internal_Species] + Adenosintriphosphate [mh_Internal_Species]

265. ATPSynth
   3 extraplasmatic_protons [mh_Internal_Species] + 0.01 mh_ATPSynth_mh_Internal_Species upper bound [fraction_reaction] ⇌ 0.01 mh_ATPSynth_mh_Internal_Species lower bound [fraction_reaction] + Adenosintriphosphate [mh_Internal_Species]

266. CDPEth_Synth
   0.01 mh_CDPEth_Synth_mh_Internal_Species upper bound [fraction_reaction] + 3-Phosphoglycerate [mh_Internal_Species] + 3 Adenosintriphosphate [mh_Internal_Species] + NADPH [mh_Internal_Species] + Nitrogen(NH4) [mh_Internal_Species] → CDP_ethanolamine [mh_Internal_Species] + NADH [mh_Internal_Species]

267. CMP KDO Synth
   Ribose-5-Phosphate [mh_Internal_Species] + 0.01 mh_CMP_KDO_Synth_mh_Internal_Species upper bound [fraction_reaction] + Phosphoenolpyruvate [mh_Internal_Species] + 2 Adenosintriphosphate [mh_Internal_Species] → CMP_KDO [mh_Internal_Species]

268. DNA_Synth
   0.01 mh_DNA_Synth_mh_Internal_Species upper bound [fraction_reaction] + 4.4129 Adenosintriphosphate [mh_Internal_Species] + 0.7968 ATP for DNA Synth [mh_Internal_Species] + 0.8194 GTP for DNA Synth [mh_Internal_Species] + 0.8194 CTP for DNA Synth [mh_Internal_Species] + 0.7968 TTP for DNA Synth [mh_Internal_Species] → DNA [mh_Internal_Species]

269. MTHF_Synth
   0.01 mh_MTHF_Synth_mh_Internal_Species upper bound [fraction_reaction] + Adenosintriphosphate [mh_Internal_Species] + NADPH [mh_Internal_Species] ⇌ 0.01 mh_MTHF_Synth_mh_Internal_Species lower bound [fraction_reaction] + 5 10 Methylen-Tetrahydrofolat [mh_Internal_Species]

270. dTTP_Synth
   0.01 mh_dTTP_Synth_mh_Internal_Species upper bound [fraction_reaction] + 2 NADPH [mh_Internal_Species] + 5 10 Methylen-Tetrahydrofolat [mh_Internal_Species] + UTP for RNA Synth [mh_Internal_Species] → TTP for DNA Synth [mh_Internal_Species]

271. Polyphos_Synth
   0.01 mh_Polyphos_Synth_mh_Internal_Species upper bound [fraction_reaction] + 12.66 Adenosintriphosphate [mh_Internal_Species] → Polyphosphate [mh_Internal_Species]

272. PRPP_Synth
   0.01 mh_PRPP_Synth_mh_Internal_Species upper bound [fraction_reaction] + Ribose-5-Phosphate [mh_Internal_Species] + 2 Adenosintriphosphate [mh_Internal_Species] → 5-Phosphoribosyl-1-Pyrophosphat [mh_Internal_Species]

273. Pyr::PEP
   0.01 mh_Pyr__PEP_mh_Internal_Species upper bound [fraction_reaction] + Pyruvat [mh_Internal_Species] + 2 Adenosintriphosphate [mh_Internal_Species] → Phosphoenolpyruvate [mh_Internal_Species]

274. PEP::2PG
   0.01 mh_PEP__2PG_mh_Internal_Species upper bound [fraction_reaction] + Phosphoenolpyruvate [mh_Internal_Species] ⇌ 0.01 mh_PEP__2PG_mh_Internal_Species lower bound [fraction_reaction] + 2-Phosphoglycerate [mh_Internal_Species]

275. 2PG::3PG
   2-Phosphoglycerate [mh_Internal_Species] + 0.01 mh__2PG__3PG_mh_Internal_Species upper bound [fraction_reaction] ⇌ 0.01 mh__2PG__3PG_mh_Internal_Species lower bound [fraction_reaction] + 3-Phosphoglycerate [mh_Internal_Species]

276. Ser_Synth
   3-Phosphoglycerate [mh_Internal_Species] + 0.01 mh_Ser_Synth_mh_Internal_Species upper bound [fraction_reaction] + Glutamate [mh_Internal_Species] → alpha-Ketoglutarate(=Oxoglutarate) [mh_Internal_Species] + NADH [mh_Internal_Species] + Serin [mh_Internal_Species]

277. Gly_Synth
   0.01 mh_Gly_Synth_mh_Internal_Species upper bound [fraction_reaction] + Serin [mh_Internal_Species] → 5 10 Methylen-Tetrahydrofolat [mh_Internal_Species] + Glycin [mh_Internal_Species]

278. UDP NAM Synth
   0.01 mh_UDP_NAM_Synth_mh_Internal_Species upper bound [fraction_reaction] + Phosphoenolpyruvate [mh_Internal_Species] + NADPH [mh_Internal_Species] + UDP_acetylglucosamine [mh_Internal_Species] → UDP N acetylmuramic acid [mh_Internal_Species]

279. RNA_Synth
   0.01 mh_RNA_Synth_mh_Internal_Species upper bound [fraction_reaction] + 1.2488 Adenosintriphosphate [mh_Internal_Species] + 0.80488 ATP for RNA Synth [mh_Internal_Species] + 0.99024 GTP for RNA Synth [mh_Internal_Species] + 0.61436 CTP for RNA Synth [mh_Internal_Species] + 0.66341 UTP for RNA Synth [mh_Internal_Species] → RNA [mh_Internal_Species]

280. Succ::SuccCoA
   0.01 mh_Succ__SuccCoA_mh_Internal_Species upper bound [fraction_reaction] + Succinate [mh_Internal_Species] + Adenosintriphosphate [mh_Internal_Species] ⇌ 0.01 mh_Succ__SuccCoA_mh_Internal_Species lower bound [fraction_reaction] + Succinyl-Coenzym-A [mh_Internal_Species]

281. SuccCoA::alKG
   0.01 mh_SuccCoA__alKG_mh_Internal_Species upper bound [fraction_reaction] + Succinyl-Coenzym-A [mh_Internal_Species] + NADH [mh_Internal_Species] + Carbon_dioxide [mh_Internal_Species] → alpha-Ketoglutarate(=Oxoglutarate) [mh_Internal_Species]

282. ATPmaint
   0.01 mh_ATPmaint_mh_Internal_Species upper bound [fraction_reaction] + Adenosintriphosphate [mh_Internal_Species] → 0.01 mh_ATPmaint_mh_Internal_Species lower bound [fraction_reaction]

283. S_up
   0.01 mh_S_up_mh_Internal_Species upper bound [fraction_reaction] + 4 Adenosintriphosphate [mh_Internal_Species] + 4 NADPH [mh_Internal_Species] → Sulfur(SO4) [mh_Internal_Species]

284. OxA::Mal
   0.01 mh_OxA__Mal_mh_Internal_Species upper bound [fraction_reaction] + Oxalacetate [mh_Internal_Species] + NADH [mh_Internal_Species] ⇌ 0.01 mh_OxA__Mal_mh_Internal_Species lower bound [fraction_reaction] + Malate [mh_Internal_Species]

285. Mal::Fum
   Malate [mh_Internal_Species] + 0.01 mh_Mal__Fum_mh_Internal_Species upper bound [fraction_reaction] ⇌ 0.01 mh_Mal__Fum_mh_Internal_Species lower bound [fraction_reaction] + Fumarate [mh_Internal_Species]

286. Fum::Succ
   Ubichinon_red [mh_Internal_Species] + 0.01 mh_Fum__Succ_mh_Internal_Species upper bound [fraction_reaction] + Fumarate [mh_Internal_Species] → Succinate [mh_Internal_Species]

287. Succ::Fum
   0.01 mh_Succ__Fum_mh_Internal_Species upper bound [fraction_reaction] + Succinate [mh_Internal_Species] → Fumarate [mh_Internal_Species] + Ubichinon_red [mh_Internal_Species]

288. NADHDehydro
   0.01 mh_NADHDehydro_mh_Internal_Species upper bound [fraction_reaction] + NADH [mh_Internal_Species] ⇌ 0.01 mh_NADHDehydro_mh_Internal_Species lower bound [fraction_reaction] + Ubichinon_red [mh_Internal_Species] + 2 extraplasmatic_protons [mh_Internal_Species]

289. TransHydro
   0.01 mh_TransHydro_mh_Internal_Species upper bound [fraction_reaction] + NADH [mh_Internal_Species] + extraplasmatic_protons [mh_Internal_Species] ⇌ 0.01 mh_TransHydro_mh_Internal_Species lower bound [fraction_reaction] + NADPH [mh_Internal_Species]

290. CO2::Form
   0.01 mh_CO2__Form_mh_Internal_Species upper bound [fraction_reaction] + NADPH [mh_Internal_Species] + Carbon_dioxide [mh_Internal_Species] → Formate [mh_Internal_Species]

291. CO2_ex
   0.01 mh_CO2_ex upper bound [fraction_reaction] + Carbon_dioxide [mh_Internal_Species] → CO2_external [mh_External_Species]

292. CO2_up
   0.01 mh_CO2_up upper bound [fraction_reaction] + CO2_external [mh_External_Species] → Carbon_dioxide [mh_Internal_Species]

293. NADP_Hydrogenase
   0.01 mh_NADP_Hydrogenase_mh_Internal_Species upper bound [fraction_reaction] + Hydrogen [mh_Internal_Species] ⇌ 0.01 mh_NADP_Hydrogenase_mh_Internal_Species lower bound [fraction_reaction] + NADPH [mh_Internal_Species]

294. H2_ex
   0.01 mh_H2_ex upper bound [fraction_reaction] + Hydrogen [mh_Internal_Species] → H2_external [mh_External_Species]

295. H2_up
   0.01 mh_H2_up upper bound [fraction_reaction] + H2_external [mh_External_Species] → Hydrogen [mh_Internal_Species]

296. Transket2
   0.01 mh_Transket2_mh_Internal_Species upper bound [fraction_reaction] + Erythrose-4-Phosphate [mh_Internal_Species] + Xylolose-5-Phosphate [mh_Internal_Species] ⇌ 0.01 mh_Transket2_mh_Internal_Species lower bound [fraction_reaction] + Fructose-6-Phosphate [mh_Internal_Species] + Glyceraldehyde-3-phosphate [mh_Internal_Species]

297. Transket1
   0.01 mh_Transket1_mh_Internal_Species upper bound [fraction_reaction] + Ribose-5-Phosphate [mh_Internal_Species] + Xylolose-5-Phosphate [mh_Internal_Species] ⇌ 0.01 mh_Transket1_mh_Internal_Species lower bound [fraction_reaction] + Glyceraldehyde-3-phosphate [mh_Internal_Species] + Seduheptulose-7-Phosphate [mh_Internal_Species]

298. Val_Synth
   0.01 mh_Val_Synth_mh_Internal_Species upper bound [fraction_reaction] + 2 Pyruvat [mh_Internal_Species] + NADPH [mh_Internal_Species] + Glutamate [mh_Internal_Species] → Valin [mh_Internal_Species] + alpha-Ketoglutarate(=Oxoglutarate) [mh_Internal_Species] + Carbon_dioxide [mh_Internal_Species]

299. dCTP_Synth
   0.01 mh_dCTP_Synth_mh_Internal_Species upper bound [fraction_reaction] + NADPH [mh_Internal_Species] + CTP for RNA Synth [mh_Internal_Species] → CTP for DNA Synth [mh_Internal_Species]

300. dATP_Synth
   0.01 mh_dATP_Synth_mh_Internal_Species upper bound [fraction_reaction] + NADPH [mh_Internal_Species] + ATP for RNA Synth [mh_Internal_Species] → ATP for DNA Synth [mh_Internal_Species]

301. dGTP_Synth
   0.01 mh_dGTP_Synth_mh_Internal_Species upper bound [fraction_reaction] + NADPH [mh_Internal_Species] + GTP for RNA Synth [mh_Internal_Species] → GTP for DNA Synth [mh_Internal_Species]

302. Rl5P::R5P
   Ribulose-5-Phosphate [mh_Internal_Species] + 0.01 mh_Rl5P__R5P_mh_Internal_Species upper bound [fraction_reaction] ⇌ 0.01 mh_Rl5P__R5P_mh_Internal_Species lower bound [fraction_reaction] + Ribose-5-Phosphate [mh_Internal_Species]

303. Rl5P::X5P
   0.01 mh_Rl5P__X5P_mh_Internal_Species upper bound [fraction_reaction] + Ribulose-5-Phosphate [mh_Internal_Species] ⇌ Xylolose-5-Phosphate [mh_Internal_Species] + 0.01 mh_Rl5P__X5P_mh_Internal_Species lower bound [fraction_reaction]

304. Form_up
   0.01 mh_Form_up upper bound [fraction_reaction] + Formate_external [mh_External_Species] → Formate [mh_Internal_Species]

305. N_up
   0.01 mh_N_up_mh_Internal_Species upper bound [fraction_reaction] → Nitrogen(NH4) [mh_Internal_Species]

306. mh_to_community_biomass
   Fraction Biomass Metabolite of mh [fraction_reaction] + 0.01 mh_to_community_biomass upper bound [fraction_reaction] + Biomass [mh_Internal_Species] → Biomass [exchg]

307. EX Eth EX
   ethanol_external [dv_External_Species] + 0.01 dv_TP_Eth_TP_dv_External_Species upper bound [fraction_reaction] ⇌ ethanol_external [exchg] + 0.01 dv_TP_Eth_TP_dv_External_Species lower bound [fraction_reaction]

308. Eth_up
   ethanol_external [dv_External_Species] + 0.01 dv_Eth_up upper bound [fraction_reaction] → Ethanol [dv_Internal_Species]

309. Eth_ex
   Ethanol [dv_Internal_Species] + 0.01 dv_Eth_ex upper bound [fraction_reaction] → ethanol_external [dv_External_Species]